A KEGG organism pathway
Organism: Escherichia coli P12b (Prokaryotes > Bacteria > Enterobacteria > Escherichia)
Projected from a reference pathway through KEGG orthologs, so not all of it need apply to this organism.

[Genes]
- wcaJ (P12B_c2151): Capsular polysaccharide biosynthesis protein [K03606; EC 2.7.8.31]
- wcaI (P12B_c2154): Glycosyl transferase group 1 [K03208]
- wcaF (P12B_c2158): Putative colanic acid biosynthesis acetyltransferase wcaF [K03818; EC 2.3.1.-]
- wcaE (P12B_c2159): Putative colanic acid biosynthesis glycosyl transferase wcaE [K13683; EC 2.4.-.-]
- wcaC (P12B_c2161): Putative glycosyltransferase [K13684; EC 2.4.-.-]
- wcaB (P12B_c2162): Putative colanic acid biosynthesis acetyltransferase wcaB [K03819; EC 2.3.1.-]
- wcaA (P12B_c2163): Glycosyltransferases involved in cell wall biogenesis [K25875]
- wcaL (P12B_c2146): Putative colanic acid biosynthesis glycosyl transferase [K16703; EC 2.4.-.-]
- wcaK (P12B_c2147): Colanic acid biosynthesis protein [K16710]
- P12B_c3912: hypothetical protein [K02851; EC 2.7.8.33, 2.7.8.35]
- wecG (P12B_c3925): putative UDP-N-acetyl-D-mannosaminuronic acid transferase [K02852; EC 2.4.1.180]
- wecF (P12B_c3923): 4-alpha-L-fucosyltransferase [K12582; EC 2.4.1.325]
- pgaC (P12B_c1006): Biofilm PGA synthesis N-glycosyltransferase pgaC [K11936; EC 2.4.1.-]
- ycdP (P12B_c1005): Biofilm PGA synthesis protein pgaD [K11937]
- cysE (P12B_c3737): Serine acetyltransferase [K00640; EC 2.3.1.30]

This pathway is Exopolysaccharide biosynthesis - Escherichia coli P12b.
KEGG pathway elp00543
Class: Metabolism > Glycan biosynthesis and metabolism
